Cardiolipin Biosynthesis CL(a-13:0/a-17:0/i-17:0/i-16:0) (SMP0044495, PW045399)

Organism: Homo sapiens
Category: Disease

Summary:
Cardiolipin (CL) is an important component of the inner mitochondrial membrane where it constitutes about 20% of the total lipid composition. It is essential for the optimal function of numerous enzymes that are involved in mitochondrial energy metabolism. (Wikipedia) Cardiolipin biosynthesis occurs mainly in the mitochondria, but there also exists an alternative synthesis route for CDP-diacylglycerol that takes place in the endoplasmic reticulum. This second route may supplement this pathway. All membrane-localized enzymes are coloured dark green in the image. First, dihydroxyacetone phosphate (or glycerone phosphate) from glycolysis is used by the cytosolic enzyme glycerol-3-phosphate dehydrogenase [NAD(+)] to synthesize sn-glycerol 3-phosphate. Second, the mitochondrial outer membrane enzyme glycerol-3-phosphate acyltransferase esterifies an acyl-group to the sn-1 position of sn-glycerol 3-phosphate to form 1-acyl-sn-glycerol 3-phosphate (lysophosphatidic acid or LPA). Third, the enzyme 1-acyl-sn-glycerol-3-phosphate acyltransferase converts LPA into phosphatidic acid (PA or 1,2-diacyl-sn-glycerol 3-phosphate) by esterifying an acyl-group to the sn-2 position of the glycerol backbone. PA is then transferred to the inner mitochondrial membrane to continue cardiolipin synthesis. Fourth, magnesium-dependent phosphatidate cytidylyltransferase catalyzes the conversion of PA into CDP-diacylglycerol. Fifth, CDP-diacylglycerol--glycerol-3-phosphate 3-phosphatidyltransferase synthesizes phosphatidylglycerophosphate (PGP). Sixth, phosphatidylglycerophosphatase and protein-tyrosine phosphatase dephosphorylates PGP to form phosphatidylglycerol (PG). Last, cardiolipin synthase catalyzes the synthesis of cardiolipin by transferring a phosphatidyl group from a second CDP-diacylglycerol to PG. It requires a divalent metal cation cofactor. Newly synthesized cardiolipins undergo remodeling, a process carried out by the enzyme tafazzin. A mutated tafazzin gene disrupts this post-synthetic remodeling and causes Barth syndrome (BTHS), an X-linked human disease (PMID: 16973164). BTHS patients seem to lack acyl specificity and consequently, many potential cardiolipin species can exist (PMID: 16226238).

Proteins:
Phosphatidate cytidylyltransferase 2 (CDS2, O95674); Cardiolipin synthase (CRLS1, Q9UJA2); CDP-diacylglycerol--glycerol-3-phosphate 3-phosphatidyltransferase, mitochondrial (PGS1, Q32NB8); Glycerol-3-phosphate acyltransferase 1, mitochondrial (GPAM, Q9HCL2); Glycerol-3-phosphate dehydrogenase [NAD(+)], cytoplasmic (GPD1, P21695); Phosphatidylglycerophosphatase and protein-tyrosine phosphatase 1 (PTPMT1, Q8WUK0); 1-acyl-sn-glycerol-3-phosphate acyltransferase epsilon (AGPAT5, Q9NUQ2)

Metabolites:
Anteisoheptadecanoyl-CoA; Anteisotridecanoyl-CoA; CDP-DG(a-13:0/a-17:0); CDP-DG(i-17:0/i-16:0); CL(a-13:0/a-17:0/i-17:0/i-16:0); Coenzyme A; Cytidine monophosphate; Cytidine triphosphate; Dihydroxyacetone phosphate; Glycerol 3-phosphate; Hydrogen Ion; LPA(a-13:0/0:0); NAD; NADH; PA(a-13:0/a-17:0); PG(a-13:0/a-17:0); PGP(a-13:0/a-17:0); Phosphate; Pyrophosphate; Water

Reactions and transport:
1. NADH + Dihydroxyacetone phosphate + Hydrogen Ion => NAD + Glycerol 3-phosphate; catalyst: Glycerol-3-phosphate dehydrogenase [NAD(+)], cytoplasmic (GPD1)
2. Anteisotridecanoyl-CoA + Glycerol 3-phosphate => Coenzyme A + LPA(a-13:0/0:0); catalyst: Glycerol-3-phosphate acyltransferase 1, mitochondrial (GPAM)
3. Anteisoheptadecanoyl-CoA + LPA(a-13:0/0:0) => Coenzyme A + PA(a-13:0/a-17:0); catalyst: 1-acyl-sn-glycerol-3-phosphate acyltransferase epsilon (AGPAT5)
4. Cytidine triphosphate + PA(a-13:0/a-17:0) => CDP-DG(a-13:0/a-17:0) + Pyrophosphate; catalyst: Phosphatidate cytidylyltransferase 2 (CDS2); EC 2.7.7.41
5. CDP-DG(a-13:0/a-17:0) + Glycerol 3-phosphate => Cytidine monophosphate + PGP(a-13:0/a-17:0); catalyst: CDP-diacylglycerol--glycerol-3-phosphate 3-phosphatidyltransferase, mitochondrial (PGS1); EC 2.7.8.5
6. Water + PGP(a-13:0/a-17:0) => PG(a-13:0/a-17:0) + Phosphate; catalyst: Phosphatidylglycerophosphatase and protein-tyrosine phosphatase 1 (PTPMT1)
7. PG(a-13:0/a-17:0) + CDP-DG(i-17:0/i-16:0) => Cytidine monophosphate + CL(a-13:0/a-17:0/i-17:0/i-16:0); catalyst: Cardiolipin synthase (CRLS1)

Linked pathways:
Glycolysis via Dihydroxyacetone phosphate

References:
PMID 16678169, PMID 21173190, PMID 22409430, PMID 18238778, PMID 16460752, PMID 24549054, PMID 7772607, PMID 14702039, PMID 17974005